Citrate cycle (TCA cycle) in Saccharomyces cerevisiae S288C
Subsystem of The Consensus Genome-Scale Metabolic Model of Yeast (hongzhonglu/digital_cell_course), a genome-scale metabolic model of Saccharomyces cerevisiae S288C. It holds 13 reactions and 22 genes.

- fumarate + H2O ⇌ (S)-malate in the cytoplasm. fumarase, cytoplasmic (EC 4.2.1.2), encoded by FUM1. PMID 11585823, 20231875. KEGG R01082; MetaNetX MNXR99705.
- (S)-malate + NAD ⇌ H+ + NADH + oxaloacetate in the cytoplasm. malate dehydrogenase, cytoplasmic (EC 1.1.1.37), encoded by MDH2. PMID 11914276. KEGG R00342; MetaNetX MNXR101439.
- isocitrate + NAD → 2-oxoglutarate + CO2 + NADH in the mitochondrion. isocitrate dehydrogenase (NAD+) (EC 1.1.1.41), encoded by IDH1 and IDH2. PMID 1644826. KEGG R00709; MetaNetX MNXR100782.
- 2-oxoglutarate + H+ + lipoamide → CO2 + S(8)-succinyldihydrolipoamide in the mitochondrion. oxoglutarate dehydrogenase (lipoamide) (EC 1.2.4.2, 1.8.1.4, 2.3.1.61), encoded by (KGD2 and LPD1 and KGD1 and KGD4) or (KGD2 and LPD1 and KGD1). PMID 10224250. KEGG R01700; MetaNetX MNXR95657.
- CoA + S(8)-succinyldihydrolipoamide → dihydrolipoamide + succinyl-CoA in the mitochondrion. oxoglutarate dehydrogenase (dihydrolipoamide S-succinyltransferase) (EC 1.2.4.2, 1.8.1.4, 2.3.1.61), encoded by (KGD2 and LPD1 and KGD1 and KGD4) or (KGD2 and LPD1 and KGD1). PMID 2178788. KEGG R02570; MetaNetX MNXR95656.
- ADP + phosphate + succinyl-CoA → ATP + CoA + succinate in the mitochondrion. succinate-CoA ligase (ADP-forming) (EC 6.2.1.5), encoded by LSC2 and LSC1. PMID 9874242. KEGG R00405; MetaNetX MNXR104635.
- succinate + ubiquinone-6 ⇌ fumarate + ubiquinol-6 in the mitochondrion. succinate dehydrogenase (ubiquinone-6) (EC 1.3.5.1), encoded by (SDH4 and SDH9 and SDH3 and SDH2) or (SDH4 and SDH3 and SDH1 and SDH2) or (SHH4 and SDH9 and SDH3 and SDH2). PMID 9929002. MetaNetX MNXR104627.
- fumarate + H2O ⇌ (S)-malate in the mitochondrion. fumarase (EC 4.2.1.2), encoded by FUM1. PMID 9627400. KEGG R01082; MetaNetX MNXR99705.
- (S)-malate + NAD ⇌ H+ + NADH + oxaloacetate in the mitochondrion. malate dehydrogenase (EC 1.1.1.37), encoded by MDH1. PMID 9175438. KEGG R00342; MetaNetX MNXR101439.
- acetyl-CoA + H2O + oxaloacetate → citrate + CoA + H+ in the mitochondrion. citrate synthase (EC 2.3.3.1), encoded by CIT1 or CIT3. PMID 9140965. KEGG R00351; MetaNetX MNXR96920.
- (S)-malate + NAD ⇌ H+ + NADH + oxaloacetate in the peroxisome. malate dehydrogenase, peroxisomal (EC 1.1.1.37), encoded by MDH3. PMID 9175438. KEGG R00342; MetaNetX MNXR101439.
- acetyl-CoA + H2O + oxaloacetate → citrate + CoA + H+ in the peroxisome. citrate synthase, peroxisomal (EC 2.3.3.16), encoded by CIT2. PMID 10587442. KEGG R00351; MetaNetX MNXR96920.
- isocitrate + NADP(+) → 2-oxoglutarate + CO2 + NADPH in the mitochondrion. isocitrate dehydrogenase (EC 1.1.1.42), encoded by IDP1. PMID 1989987, 8099357. KEGG R00267; MetaNetX MNXR100781.